Citric Acid Cycle in an organism or community that the file does not name
Subsystem of NT5005 (franciscozorrilla/melanie_screen_GEMs), a genome-scale metabolic model of an organism or community that the file does not name. It holds 10 reactions and 11 genes.
The model file names no subsystems; reactions are grouped by the subsystem or pathway that their identifiers have in BiGG, VMH, KEGG or MetaCyc, so a group may be only a fragment of its pathway.

1. Fumarase (FUM), EC 4.2.1.2
   Fumarate + H2O <-> L-Malate  (cytosol)
   Genes: NZ_CP022413_2_2182 and NZ_CP022413_2_2183

2. Malate dehydrogenase (MDH), EC 1.1.1.37
   L-Malate + Nicotinamide adenine dinucleotide <-> H+ + Nicotinamide adenine dinucleotide - reduced + Oxaloacetate  (cytosol)
   Genes: NZ_CP022413_2_1299 or NZ_CP022413_2_2604 or NZ_CP022413_2_357

3. Citrate synthase (CS), EC 2.3.3.3
   Acetyl-CoA + H2O + Oxaloacetate -> Citrate + Coenzyme A + H+  (cytosol)
   Genes: NZ_CP022413_2_2262

4. Aconitase (ACONT), EC 4.2.1.3
   Citrate <-> Isocitrate  (cytosol)
   Genes: NZ_CP022413_2_366

5. Aconitase (half-reaction B, Isocitrate hydro-lyase) (ACONTb), EC 4.2.1.3
   Cis-Aconitate + H2O <-> Isocitrate  (cytosol)
   Genes: NZ_CP022413_2_366

6. Isocitrate dehydrogenase (NADP) (ICDHyr), EC 1.1.1.42
   Isocitrate + Nicotinamide adenine dinucleotide phosphate <-> 2-Oxoglutarate + CO2 + Nicotinamide adenine dinucleotide phosphate - reduced  (cytosol)
   Genes: NZ_CP022413_2_1441

7. 2-Oxogluterate dehydrogenase (AKGDH), EC 2.3.1.61
   2-Oxoglutarate + Coenzyme A + Nicotinamide adenine dinucleotide -> CO2 + Nicotinamide adenine dinucleotide - reduced + Succinyl-CoA  (cytosol)

8. Succinyl-CoA synthetase (ADP-forming) (SUCOAS), EC 6.2.1.5
   ATP + Coenzyme A + Succinate <-> ADP + Phosphate + Succinyl-CoA  (cytosol)

9. Aconitase (half-reaction A, Citrate hydro-lyase) (ACONTa), EC 4.2.1.3
   Citrate <-> Cis-Aconitate + H2O  (cytosol)
   Genes: NZ_CP022413_2_366

10. Citrate lyase (CITL), EC 4.1.3.6
   Citrate -> Acetate + Oxaloacetate  (cytosol)
   Genes: NZ_CP022413_2_2191 or (NZ_CP022413_2_2189 and NZ_CP022413_2_2191) or (NZ_CP022413_2_2190 and NZ_CP022413_2_2191) or (NZ_CP022413_2_2189 and NZ_CP022413_2_2190 and NZ_CP022413_2_2191)